Peptidoglycan biosynthesis in an organism or community that the file does not name
Subsystem of gapfilled_cpd11416_c0 (C-CoMP-STC/GEM-mit1002), a genome-scale metabolic model of an organism or community that the file does not name. It holds 7 reactions and 6 genes.
The model file names no subsystems; reactions are grouped by the subsystem or pathway that their identifiers have in BiGG, VMH, KEGG or MetaCyc, so a group may be only a fragment of its pathway.

1. UDP-N-acetylmuramoyl-L-alanyl-D-glutamyl-L-lysine:alanyl-D-alanine, EC 6.3.2.10
   ATP + Ala-Ala + UDP-N-acetylmuramoyl-L-alanyl-gamma-D-glutamyl-L-lysine => ADP + Phosphate + H+ + UDPMurAc(oyl-L-Ala-D-gamma-Glu-L-Lys-D-Ala-D-Ala)  (cytosol)
   Genes: 2926

2. UDPMurAc(oyl-L-Ala-D-gamma-Glu-L-Lys-D-Ala-D-Ala):undecaprenyl-phosphate phospho-N-acetylmuramoyl-pentapeptide-transferase, EC 2.7.8.13
   Undecaprenylphosphate + UDPMurAc(oyl-L-Ala-D-gamma-Glu-L-Lys-D-Ala-D-Ala) <=> UMP + MurAc(oyl-L-Ala-D-gamma-Glu-L-Lys-D-Ala-D-Ala)-diphospho- undecaprenol  (cytosol)
   Genes: 2925

3. UDP-N-acetylmuramoyl-L-alanyl-gamma-D-glutamyl-meso-2,6-diaminopimeloyl-D-alanyl-D-alanine:undecaprenyl-phosphate phospho-N-acetylmuramoyl-pentapeptide-transferase, EC 2.7.8.13
   Undecaprenylphosphate + UDP-N-acetylmuramoyl-L-alanyl-D-glutamyl-6-carboxy-L-lysyl-D-alanyl- D-alanine <=> UMP + Undecaprenyl-diphospho-N-acetylmuramoyl-L-alanyl-D-glutamyl-meso-2-6-diaminopimeloyl-D-alanyl-D-alanine  (cytosol)
   Genes: 2925

4. UDP-N-acetyl-D-glucosamine:undecaprenyl-diphospho-N-acetylmuramoyl-L-alanyl-gamma-D-glutamyl-meso-2,6-diaminopimeloyl-D-alanyl-D-alanine 4-beta-N-acetylglucosaminlytransferase, EC 2.4.1.227
   UDP-N-acetylglucosamine + Undecaprenyl-diphospho-N-acetylmuramoyl-L-alanyl-D-glutamyl-meso-2-6-diaminopimeloyl-D-alanyl-D-alanine <=> UDP + Undecaprenyl-diphospho-N-acetylmuramoyl--N-acetylglucosamine-L-ala-D-glu-meso-2-6-diaminopimeloyl-D-ala-D-ala  (cytosol)
   Genes: 2922

5. UDP-N-acetyl-D-glucosamine:N-acetyl-alpha-D-muramyl(oyl-L-Ala-gamma-D-Glu-L-Lys-D-Ala-D-Ala)-diphosphoundecaprenol 4-beta-N-acetylglucosaminlytransferase, EC 2.4.1.227
   UDP-N-acetylglucosamine + MurAc(oyl-L-Ala-D-gamma-Glu-L-Lys-D-Ala-D-Ala)-diphospho- undecaprenol <=> UDP + Undecaprenyl-diphospho-N-acetylmuramoyl-(N-acetylglucosamine)-L-alanyl-gamma-D-glutamyl-L-lysyl-D-alanyl-D-alanine  (cytosol)
   Genes: 2922

6. Undecaprenyl-diphospho-N-acetylmuramoyl-(N-acetylglucosamine)-L-alanyl-gamma-D-glutamyl-L-lysyl-D-alanyl-D-alanine:ammonia ligase (ADP-forming), EC 6.3.5.-
   ATP + NH3 + Undecaprenyl-diphospho-N-acetylmuramoyl-(N-acetylglucosamine)-L-alanyl-gamma-D-glutamyl-L-lysyl-D-alanyl-D-alanine => ADP + Phosphate + H+ + Undecaprenyl-diphospho-N-acetylmuramoyl-(N-acetylglucosamine)-L-alanyl-D-isoglutaminyl-L-lysyl-D-alanyl-D-alanine  (cytosol)
   Genes: 3079

7. Undecaprenyl-diphosphate phosphohydrolase, EC 3.6.1.27
   H2O + Bactoprenyl diphosphate => Phosphate + 2 H+ + Undecaprenylphosphate  (cytosol)
   Genes: 2357 or 722